Methionine and cysteine metabolism in Clostridium sp BNL1100
Subsystem of AGORA2 Clostridium sp BNL1100, a genome-scale metabolic model of Clostridium sp BNL1100, version 2.01. It holds 17 reactions and 18 genes.

reaction | equation | compartment | EC | gene rule | PMID
Adenosylhomocysteinase | S-Adenosyl-L-homocysteine + H2O <=> Adenosine + L-homocysteine | cytosol | 3.3.1.1 | CLO1100_RS12415 | -
O-Acetyl-L-homoserine acetate-lyase | O-Acetyl-L-homoserine + Reduced thioredoxin + thiosulfate(2-) <=> Acetate + H+ + L-homocysteine + Sulfite + Oxidized thioredoxin | cytosol | 2.5.1.49 | CLO1100_RS18915 or CLO1100_RS11140 | -
cysteine synthase (Thiosulfate) | O-Acetyl-L-serine + Reduced thioredoxin + thiosulfate(2-) <=> Acetate + L-cysteine + H+ + Sulfite + Oxidized thioredoxin | cytosol | 2.5.1.47 | CLO1100_RS18550 | -
Cysteine Desulfhydrase | L-cysteine + H2O => Hydrogen sulfide + Ammonium + Pyruvate | cytosol | 4.4.1.1 | CLO1100_RS08670 or CLO1100_RS18545 | -
O-acetylhomoserine (thiol)-lyase | O-Acetyl-L-homoserine + Hydrogen sulfide => Acetate + H+ + L-homocysteine | cytosol | 2.5.1.49 | CLO1100_RS18915 or CLO1100_RS11140 | -
Cystathionine Beta-Synthase | L-homocysteine + L-serine => L-cystathionine + H2O | cytosol | 4.2.1.22 | CLO1100_RS08675 | -
Cystathionine G-Lyase | L-cystathionine + H2O => 2-Oxobutanoate + L-cysteine + Ammonium | cytosol | 4.4.1.1 | CLO1100_RS08670 | -
cystathionine b-lyase | L-cystathionine + H2O => L-homocysteine + Ammonium + Pyruvate | cytosol | 4.4.1.8 | CLO1100_RS18545 | -
5-MethyltetrahydrofolateL-homocysteine S-methyltransferase | 5-Methyltetrahydrofolate + L-homocysteine <=> H+ + L-methionine + 5,6,7,8-Tetrahydrofolate | cytosol | 2.1.1.13 | CLO1100_RS10585 or CLO1100_RS18615 or CLO1100_RS03585 | -
Methionine Adenosyltransferase | ATP + H2O + L-methionine => S-Adenosyl-L-methionine + phosphate + Diphosphate | cytosol | 2.5.1.6 | CLO1100_RS17370 or CLO1100_RS00405 | -
L-methionine-S-oxide reductase, reversible | L-Methionine Sulfoxide + Reduced thioredoxin <=> H2O + L-methionine + Oxidized thioredoxin | cytosol | 1.8.4.13, 1.8.4.14 | CLO1100_RS18100 | -
cysteine synthase | O-Acetyl-L-serine + Hydrogen sulfide => Acetate + L-cysteine + H+ | cytosol | 2.5.1.47 | CLO1100_RS18550 or CLO1100_RS04210 | -
O-succinylhomoserine lyase (H2S), irreversible | Hydrogen sulfide + O-Succinyl-L-homoserine => H+ + L-homocysteine + Succinate | cytosol | 4.2.99.9 | CLO1100_RS11140 or CLO1100_RS18915 | -
S-adenosylhomocysteine nucleosidase reversible | S-Adenosyl-L-homocysteine + H2O <=> Adenine + S-Ribosyl-L-homocysteine | cytosol | 3.2.2.9 | CLO1100_RS05090 and CLO1100_RS05090 | -
homoserine O-succinyltransferase | L-homoserine + Succinyl-CoA => CoA + O-Succinyl-L-homoserine | cytosol | 2.3.1.46 | CLO1100_RS18910 | -
RE3009C | Phosphoadenosine phosphosulfate + Reduced thioredoxin => 2 H+ + adenosine 3,5-bismonophosphate(4-) + Sulfite + Oxidized thioredoxin | cytosol | - | CLO1100_RS09390 and CLO1100_RS09390 | -
Serine acetyltransferase (EC 2.3.1.30) | Acetyl-CoA + L-serine => O-Acetyl-L-serine + CoA | cytosol | 2.3.1.30 | CLO1100_RS18880 | -

Genes: CLO1100_RS12415, CLO1100_RS05090, CLO1100_RS18915, CLO1100_RS11140, CLO1100_RS08670, CLO1100_RS18545, CLO1100_RS18550, CLO1100_RS04210, CLO1100_RS08675, CLO1100_RS18910, CLO1100_RS17370, CLO1100_RS00405, CLO1100_RS18100, CLO1100_RS10585, CLO1100_RS18615, CLO1100_RS03585, CLO1100_RS09390, CLO1100_RS18880